Folate biosynthesis in an organism or community that the file does not name
Subsystem of Streptococcus_SEED_model (SizheQiu/MetaStLbCom), a genome-scale metabolic model of an organism or community that the file does not name. It holds 12 reactions and 9 genes.
The model file names no subsystems; reactions are grouped by the subsystem or pathway that their identifiers have in BiGG, VMH, KEGG or MetaCyc, so a group may be only a fragment of its pathway.

reaction | equation | compartment | EC | gene rule | PMID
rxn02504_c0: 2 amino 4 hydroxy 6 D erythro 1 2 3 trihydroxypropyl 7 8 dihydropteridine glycolaldehyde lyase | Dihydroneopterin ⇌ Glycolaldehyde + 6-hydroxymethyl dihydropterin | cytosol_0 | 4.1.2.25 | s1_NODE_8_length_62238_cov_927.762699_33 | -
rxn02503_c0: ATP 2 amino 4 hydroxy 6 hydroxymethyl 7 8 dihydropteridine 6 pyrophosphotransferase | ATP + 6-hydroxymethyl dihydropterin ⇌ AMP + H+ + 2-Amino-4-hydroxy-6-hydroxymethyl-7-8-dihydropteridinediphosphate | cytosol_0 | 2.7.6.3 | s1_NODE_8_length_62238_cov_927.762699_34 | -
rxn02201_c0: 2 amino 4 hydroxy 6 hydroxymethyl 7 8 dihydropteridine diphosphate 4 aminobenzoate 2 amino 4 hydroxydihydropteridine 6 methenyltransferase | ABEE + 2-Amino-4-hydroxy-6-hydroxymethyl-7-8-dihydropteridinediphosphate → PPi + H+ + Dihydropteroate | cytosol_0 | 2.5.1.15 | s1_NODE_8_length_62238_cov_927.762699_31 or s1_NODE_5_length_70596_cov_905.489057_69 | -
rxn02200_c0: 2 amino 4 hydroxy 6 hydroxymethyl 7 8 dihydropteridine 4 aminobenzoate 2 amino 4 hydroxydihydropteridine 6 methenyltransferase | ABEE + 6-hydroxymethyl dihydropterin ⇌ H2O + Dihydropteroate | cytosol_0 | 2.5.1.15 | s1_NODE_8_length_62238_cov_927.762699_31 or s1_NODE_5_length_70596_cov_905.489057_69 | -
rxn01603_c0: 7,8-dihydropteroate:L-glutamate ligase (ADP-forming) | ATP + L-Glutamate + Dihydropteroate → ADP + Phosphate + H+ + Dihydrofolate | cytosol_0 | 6.3.2.12, 6.3.2.17 | (s1_NODE_23_length_31622_cov_1053.306261_35 or s1_NODE_8_length_62238_cov_927.762699_28) and (s1_NODE_8_length_62238_cov_927.762699_28 or s1_NODE_23_length_31622_cov_1053.306261_35) | -
rxn01257_c0: chorismate:L-glutamine aminotransferase | L-Glutamine + Chorismate ⇌ L-Glutamate + ADC | cytosol_0 | 2.6.1.85 | s1_NODE_22_length_33220_cov_975.642465_21 or s1_NODE_22_length_33220_cov_975.642465_21 or s1_NODE_60_length_6652_cov_836.392091_3 | -
rxn00689_c0: Tetrahydrofolate:L-glutamate gamma-ligase (ADP-forming) | ATP + L-Glutamate + Tetrahydrofolate → ADP + Phosphate + H+ + THF-L-glutamate | cytosol_0 | 6.3.2.17 | (s1_NODE_23_length_31622_cov_1053.306261_35 or s1_NODE_8_length_62238_cov_927.762699_28) and (s1_NODE_23_length_31622_cov_1053.306261_35 or s1_NODE_8_length_62238_cov_927.762699_28) | -
rxn03841_c0: 4-amino-4-deoxychorismate pyruvate-lyase | ADC → Pyruvate + H+ + ABEE | cytosol_0 | 4.1.3.38 | s1_NODE_60_length_6652_cov_836.392091_3 | -
rxn00302_c0: GTP 8 9 hydrolase | H2O + GTP → Formamidopyrimidine nucleoside triphosphate | cytosol_0 | 3.5.4.16 | s1_NODE_8_length_62238_cov_927.762699_30 | -
rxn03419_c0: formamidopyrimidine nucleoside triphosphate amidohydrolase | H2O + Formamidopyrimidine nucleoside triphosphate ⇌ Formate + H+ + 2,5-Diaminopyrimidine nucleoside triphosphate | cytosol_0 | 3.5.4.16 | s1_NODE_8_length_62238_cov_927.762699_30 | -
rxn03421_c0: 2 5 Diaminopyrimidine nucleoside triphosphate mutase | 2,5-Diaminopyrimidine nucleoside triphosphate ⇌ 2,5-Diamino-6-(5'-triphosphoryl-3',4'-trihydroxy-2'-oxopentyl)- amino-4-oxopyrimidine | cytosol_0 | 3.5.4.16 | s1_NODE_8_length_62238_cov_927.762699_30 | -
rxn03174_c0: 2 Amino 4 hydroxy 6 erythro 1 2 3 trihydroxypropyl dihydropteridine triphosphate hydrolase | 2,5-Diamino-6-(5'-triphosphoryl-3',4'-trihydroxy-2'-oxopentyl)- amino-4-oxopyrimidine → H2O + 7,8-Dihydroneopterin 3'-triphosphate | cytosol_0 | 3.5.4.16 | s1_NODE_8_length_62238_cov_927.762699_30 | -